Mus musculus (BaloniLab/iMiceBrain): Pyrimidine catabolism
Organism: Mus musculus
22 reactions and 27 genes.

- H2O + 5,6-Dihydrouracil => H+ + N-Carbamoyl-Beta-Alaninate in the cytoplasm. Dihydropyrimidinase (5,6-dihydrouracil) (EC 3.5.2.2), encoded by Dpys or Dpysl3 or Dpysl2.
- H2O + 2 H+ + N-Carbamoyl-Beta-Alaninate => Ammonium + CO2 + Beta-Alanine in the cytoplasm. B-ureidopropionase (EC 3.5.1.6), encoded by Upb1.
- NADP+ + 5,6-Dihydrouracil <=> H+ + NADPH + Uracil in the cytoplasm. Dihydrouracil dehydrogenase (NADP) (EC 1.3.1.2), encoded by Dpyd.
- Orthophosphate + Uridine <=> Uracil + Alpha-D-Ribose 1-Phosphate in the cytoplasm. Pyrimidine-nucleoside phosphorylase (uracil) (EC 2.4.2.2, 2.4.2.3), encoded by Upp1 or Upp2.
- H2O + Uridine-5'-Monophosphate => Orthophosphate + Uridine in the lysosome. 5'-nucleotidase (UMP), lysosome (EC 3.1.3.5), encoded by Acp2 or Acp3 or Acp6 or Acp5.
- H2O + Cytidine 5'-Monophosphate => Cytidine + Orthophosphate in the lysosome. 5'-nucleotidase (CMP), lysosome (EC 3.1.3.5, 3.1.3.91), encoded by Acp2 or Acp3 or Acp6 or Acp5.
- H2O + Deoxythymidine-5'-Phosphate => Orthophosphate + Thymidine in the lysosome. 5'-nucleotidase (dTMP), lysosomal (EC 3.1.3.35, 3.1.3.5, 3.1.3.89), encoded by Acp2 or Acp3 or Acp6 or Acp5.
- H2O + Cytidine-5'-Triphosphate <=> H+ + Orthophosphate + Cytidine-5'-DIphosphate in the extracellular. CTP diphosphohydrolase Pyrimidine metabolism EC:3.6.1.5 (EC 3.6.1.15), encoded by Entpd1 or Entpd3 or Entpd8.
- H2O + Cytidine-5'-DIphosphate <=> H+ + Orthophosphate + Cytidine 5'-Monophosphate in the extracellular. CDP diphosphohydrolase Pyrimidine metabolism EC:3.6.1.5 (EC 3.6.1.6), encoded by Entpd1 or Entpd3 or Entpd8.
- H2O + Uridine-5'-TrIphosphate => H+ + Uridine-5'-Monophosphate + Diphosphate in the extracellular. Uridine triphosphate pyrophosphohydrolase Pyrimidine metabolism EC:3.6.1.19 (EC 3.6.1.8, 3.6.1.9), encoded by Itpa.
- H2O + Deoxyguanosine-5'-Triphosphate <=> H+ + Dgmp + Diphosphate in the extracellular. 2-Deoxyguanosine 5-triphosphate pyrophosphohydrolase Purine metabolism EC:3.6.1.19 (EC 3.6.1.-, 3.6.1.9), encoded by Itpa.
- H2O + Uridine-5'-Monophosphate => Orthophosphate + Uridine in the cytoplasm. 5'-nucleotidase (UMP) (EC 3.1.3.5), encoded by Nt5c3.
- H2O + Cytidine 5'-Monophosphate => Orthophosphate + Cytidine in the cytoplasm. 5'-nucleotidase (CMP) (EC 3.1.3.5, 3.1.3.91), encoded by Nt5c3 or Nt5c2 or Nt5c1a or Nt5c or Nt5e or Nt5c1b.
- H2O + H+ + Cytidine => Ammonium + Uridine in the cytoplasm. Cytidine deaminase (EC 3.5.4.5), encoded by Cda or Aicda.
- H2O + Deoxythymidine-5'-Phosphate => Orthophosphate + Thymidine in the cytoplasm. 5'-nucleotidase (dTMP) (EC 3.1.3.35, 3.1.3.5, 3.1.3.89), encoded by Nt5c or Nt5c2 or Nt5c1a or Nt5c3 or Nt5e or Nt5c1b.
- Orthophosphate + Thymidine <=> 2-Deoxy-D-Ribose 1-Phosphate + Thymine in the cytoplasm. Thymidine phosphorylase (EC 2.4.2.2, 2.4.2.4), encoded by Tymp.
- H2O + 2-Deoxy-D-Ribose 1-Phosphate => Orthophosphate + 2-Deoxy-D-Ribose in the cytoplasm. 2-deoxy-D-ribose 1-phosphate phosphorylase, no gene assigned.
- H2O + H+ + Deoxycytidine => Ammonium + Deoxyuridine in the cytoplasm. Deoxycytidine deaminase (EC 3.5.4.5), encoded by Cda or Aicda.
- ATP + Deoxycytidine => ADP + H+ + Deoxycytidylic Acid in the cytoplasm. Deoxycytidine kinase (EC 2.7.1.145, 2.7.1.213, 2.7.1.74), encoded by Dck.
- H2O + Deoxycytidylic Acid => Orthophosphate + Deoxycytidine in the cytoplasm. 5'-nucleotidase (dCMP) (EC 3.1.3.5, 3.1.3.89), encoded by Nt5c1b or Nt5c or Guca1a or Nt5c1a or Nt5c3 or Nt5e.
- H2O + H+ + Deoxycytidylic Acid <=> Ammonium + Deoxyuridine-5'-Monophosphate in the cytoplasm. DCMP deaminase (EC 3.5.4.12), encoded by Dctd.
- H2O + Deoxyuridine-5'-Monophosphate => Orthophosphate + Deoxyuridine in the cytoplasm. 5'-nucleotidase (dUMP) (EC 3.1.3.5, 3.1.3.89), encoded by Nt5c or Nt5c3.